Anaplerotic Reactions in Escherichia coli str. K-12 substr. MG1655
Subsystem of m9-EX_glc__D_e10.0-deletion_CraContext_Model (extrevaro/e-merlin), a genome-scale metabolic model of Escherichia coli str. K-12 substr. MG1655. It holds 4 reactions and 6 genes.
The model file names no subsystems; reactions are grouped by the subsystem or pathway that their identifiers have in BiGG, VMH, KEGG or MetaCyc, so a group may be only a fragment of its pathway.

reaction | equation | compartment | EC | gene rule | PMID
Malate synthase | Acetyl-CoA + Glyoxylate + H2O -> Coenzyme A + H+ + L-Malate | cytosol | 2.3.3.9 | glcB [b2976] or aceB [b4014] | -
Inorganic diphosphatase | H2O + Diphosphate -> H+ + 2 Phosphate | cytosol | 3.6.1.1 | ppx [b2502] or umpG [b2744] or ppa [b4226] | -
Inorganic triphosphatase | H2O + Inorganic triphosphate -> H+ + Phosphate + Diphosphate | cytosol | 3.6.1.25 | ppx [b2502] or umpG [b2744] | -
Phosphoenolpyruvate carboxylase | CO2 + H2O + Phosphoenolpyruvate -> H+ + Oxaloacetate + Phosphate | cytosol | 4.1.1.31 | ppc [b3956] | -